One subsystem of AGORA2 Staphylococcus aureus M0177, a genome-scale metabolic model of Staphylococcus aureus M0177, version 2.01: 3 reactions and 2 genes.

reaction | equation | compartment | EC | gene rule | PMID
6, 7-Dihydropteridine Reductase | 6,7-dihydrobiopterin + H+ + NADH -> NAD+ + 5,6,7,8-tetrahydrobiopterin | cytosol | 1.5.1.34 | UG9_RS14235 | -
GTP Cyclohydrolase I | GTP + H2O -> 7,8-dihydroneopterin 3-triphosphate(4-) + Formate + H+ | cytosol | 3.5.4.16 | 1158513.3.88_2.peg | -
NADPH:6, 7-Dihydropteridine Oxidoreductase Ec:1.5.1.34 | 6,7-dihydrobiopterin + H+ + NADPH -> NADP+ + 5,6,7,8-tetrahydrobiopterin | cytosol | - | UG9_RS14235 | -

Subsystem: Tetrahydrobiopterin metabolism